Streptomycin biosynthesis in Gardnerella vaginalis 41V
Subsystem of 907262.3 (emmamglass/bacterialvaginosis_interactions), a genome-scale metabolic model of Gardnerella vaginalis 41V. It holds 6 reactions and 11 genes.
The model file names no subsystems; reactions are grouped by the subsystem or pathway that their identifiers have in BiGG, VMH, KEGG or MetaCyc, so a group may be only a fragment of its pathway.
The model names genes by KEGG entries, such as gvh:HMPREF9231_0053. These are probably homologs, not this organism's own genes.

1. Hexokinase, EC 2.7.1.1, 2.7.1.2
   D-Glucose + ATP <=> D-glucose-6-phosphate + ADP + H+  (cytosol)
   Genes: gvh:HMPREF9231_0053 or art:Arth_0580 or gvg:HMPREF0421_20897 or cazo:G3A45_06055 or tto:Thethe_01622 or pmo:Pmob_0855

2. 1D-myo-inositol-3-phosphate lyase (isomerizing), EC 5.5.1.4
   6-O-phosphonato-alpha-D-glucopyranose => Inositol 3-phosphate  (cytosol)
   Genes: gvh:HMPREF9231_1287

3. Myo-Inositol-1(Or 4)-Monophosphatase, EC 3.1.3.25
   H2O + Inositol 3-phosphate => Phosphate + L-Inositol  (cytosol)
   Genes: gvg:HMPREF0421_20796

4. Dttp:Alpha-D-Glucose-1-Phosphate Thymidylyltransferase, EC 2.7.7.24
   TTP + Glucose-1-phosphate <=> PPi + dTDPglucose  (cytosol)
   Genes: gvg:HMPREF0421_20399

5. Dtdp-Glucose 4,6-Dehydratase, EC 4.2.1.46
   dTDPglucose => dTDP-4-oxo-6-deoxy-D-glucose + H2O  (cytosol)
   Genes: gvg:HMPREF0421_20401

6. dTDP-4-dehydro-6-deoxy-D-glucose 3,5-epimerase, EC 5.1.3.13
   dTDP-4-oxo-6-deoxy-D-glucose <=> dTDP-4-oxo-L-rhamnose  (cytosol)
   Genes: mhos:CXR34_13810

Genes: gvh:HMPREF9231_0053, art:Arth_0580, gvg:HMPREF0421_20897, cazo:G3A45_06055, tto:Thethe_01622, pmo:Pmob_0855, gvh:HMPREF9231_1287, gvg:HMPREF0421_20399, gvg:HMPREF0421_20796, gvg:HMPREF0421_20401, mhos:CXR34_13810